ELEG2014-04.16 (ImNotaGit/MTA): omega-hydroxylation of caprate and laurate
Organism: an organism or community that the file does not name
4 reactions and 3 genes.

- H2O + decanoyl-CoA <=> H+ + CoA + caprate in the cytosol. decanoyl-CoA hydrolase (EC 3.1.2.2), encoded by (W03D8.8) or (K05B2.4) or (T05E7.1). Synonyms: none
proteins: W03D8.8, K05B2.4, T05E7.1
citations:
- hydroxyl + NADP+ + caprate => Omega;-hydroxycaprate + NADPH in the cytosol. RXN 11325 c, no gene assigned. Synonyms: none
citations:
- Omega;-hydroxycaprate + NAD+ => 10-oxodecanoate + H+ + NADH in the cytosol. ω-hydroxydecanoate dehydrogenase (EC 1.1.1.66), no gene assigned. Synonyms: none
citations:
- H2O + lauroyl-CoA <=> H+ + CoA + laurate in the cytosol. lauroyl-CoA hydrolase (EC 3.1.2.2), encoded by (W03D8.8) or (K05B2.4) or (T05E7.1). Synonyms: none
proteins: W03D8.8, K05B2.4, T05E7.1
citations:

Genes: W03D8.8, K05B2.4, T05E7.1